Cofactor and Prosthetic Group Biosynthesis, Porphyrin and Chlorophyll Metabolism in Pseudomonas putida KT2440
Subsystem of modelManoli (SBGlab/Plastic_degradation_FLYCOP_II), a genome-scale metabolic model of Pseudomonas putida KT2440. It holds 3 reactions and 3 genes.
The model file names no subsystems; reactions are grouped by the subsystem or pathway that their identifiers have in BiGG, VMH, KEGG or MetaCyc, so a group may be only a fragment of its pathway.

reaction | equation | compartment | EC | gene rule | PMID
cobalamin biosynthesis | H2O + O2 + Reduced_FMN → Urea + 5 6 Dimethylbenzimidazole + 1 2 Dioxopropanoic acid + D Erythrose 4 phosphate | cytosol | - | PP_1674 | -
hydrogenobyrinic acid a c diamide synthase glutamine hydrolysing | 2 ATP + H2O + 2 L_Glutamine + Hydrogenobyrinate → 2 ADP + 2 H + Diphosphate + 2 L_Glutamate + Hydrogenobyrinate a c diamide | cytosol | - | PP_1673 | -
cobaltochelatase | ATP + H2O + Co2 + Hydrogenobyrinate a c diamide → ADP + 2 H + Phosphate + Cob II yrinate a c diamide | cytosol | 6.6.1.2 | PP_3507 | -